Cardiolipin Biosynthesis CL(i-12:0/i-22:0/18:2(9Z,11Z)/a-15:0) (SMP0054296, PW055204)

Organism: Homo sapiens
Category: Disease

Summary:
Cardiolipin (CL) is an important component of the inner mitochondrial membrane where it constitutes about 20% of the total lipid composition. It is essential for the optimal function of numerous enzymes that are involved in mitochondrial energy metabolism. (Wikipedia) Cardiolipin biosynthesis occurs mainly in the mitochondria, but there also exists an alternative synthesis route for CDP-diacylglycerol that takes place in the endoplasmic reticulum. This second route may supplement this pathway. All membrane-localized enzymes are coloured dark green in the image. First, dihydroxyacetone phosphate (or glycerone phosphate) from glycolysis is used by the cytosolic enzyme glycerol-3-phosphate dehydrogenase [NAD(+)] to synthesize sn-glycerol 3-phosphate. Second, the mitochondrial outer membrane enzyme glycerol-3-phosphate acyltransferase esterifies an acyl-group to the sn-1 position of sn-glycerol 3-phosphate to form 1-acyl-sn-glycerol 3-phosphate (lysophosphatidic acid or LPA). Third, the enzyme 1-acyl-sn-glycerol-3-phosphate acyltransferase converts LPA into phosphatidic acid (PA or 1,2-diacyl-sn-glycerol 3-phosphate) by esterifying an acyl-group to the sn-2 position of the glycerol backbone. PA is then transferred to the inner mitochondrial membrane to continue cardiolipin synthesis. Fourth, magnesium-dependent phosphatidate cytidylyltransferase catalyzes the conversion of PA into CDP-diacylglycerol. Fifth, CDP-diacylglycerol--glycerol-3-phosphate 3-phosphatidyltransferase synthesizes phosphatidylglycerophosphate (PGP). Sixth, phosphatidylglycerophosphatase and protein-tyrosine phosphatase dephosphorylates PGP to form phosphatidylglycerol (PG). Last, cardiolipin synthase catalyzes the synthesis of cardiolipin by transferring a phosphatidyl group from a second CDP-diacylglycerol to PG. It requires a divalent metal cation cofactor. Newly synthesized cardiolipins undergo remodeling, a process carried out by the enzyme tafazzin. A mutated tafazzin gene disrupts this post-synthetic remodeling and causes Barth syndrome (BTHS), an X-linked human disease (PMID: 16973164). BTHS patients seem to lack acyl specificity and consequently, many potential cardiolipin species can exist (PMID: 16226238).

Proteins:
Phosphatidate cytidylyltransferase 2 (CDS2, O95674); Cardiolipin synthase (CRLS1, Q9UJA2); CDP-diacylglycerol--glycerol-3-phosphate 3-phosphatidyltransferase, mitochondrial (PGS1, Q32NB8); Glycerol-3-phosphate acyltransferase 1, mitochondrial (GPAM, Q9HCL2); Glycerol-3-phosphate dehydrogenase [NAD(+)], cytoplasmic (GPD1, P21695); Phosphatidylglycerophosphatase and protein-tyrosine phosphatase 1 (PTPMT1, Q8WUK0); 1-acyl-sn-glycerol-3-phosphate acyltransferase epsilon (AGPAT5, Q9NUQ2)

Metabolites:
CDP-DG(18:2(9Z,11Z)/a-15:0); CDP-DG(i-12:0/i-22:0); CL(i-12:0/i-22:0/18:2(9Z,11Z)/a-15:0); Coenzyme A; Cytidine monophosphate; Cytidine triphosphate; Dihydroxyacetone phosphate; Glycerol 3-phosphate; Hydrogen Ion; Isodocosanoyl-CoA; Isododecanoyl-CoA; LPA(i-12:0/0:0); NAD; NADH; PA(i-12:0/i-22:0); PG(i-12:0/i-22:0); PGP(i-12:0/i-22:0); Phosphate; Pyrophosphate; Water

Steps:
1. NADH + Dihydroxyacetone phosphate + Hydrogen Ion => NAD + Glycerol 3-phosphate; catalysed by Glycerol-3-phosphate dehydrogenase [NAD(+)], cytoplasmic (GPD1)
2. Isododecanoyl-CoA + Glycerol 3-phosphate => Coenzyme A + LPA(i-12:0/0:0); catalysed by Glycerol-3-phosphate acyltransferase 1, mitochondrial (GPAM)
3. LPA(i-12:0/0:0) + Isodocosanoyl-CoA => Coenzyme A + PA(i-12:0/i-22:0); catalysed by 1-acyl-sn-glycerol-3-phosphate acyltransferase epsilon (AGPAT5)
4. PA(i-12:0/i-22:0) + Cytidine triphosphate => CDP-DG(i-12:0/i-22:0) + Pyrophosphate; catalysed by Phosphatidate cytidylyltransferase 2 (CDS2); EC 2.7.7.41
5. CDP-DG(i-12:0/i-22:0) + Glycerol 3-phosphate => Cytidine monophosphate + PGP(i-12:0/i-22:0); catalysed by CDP-diacylglycerol--glycerol-3-phosphate 3-phosphatidyltransferase, mitochondrial (PGS1); EC 2.7.8.5
6. Water + PGP(i-12:0/i-22:0) => PG(i-12:0/i-22:0) + Phosphate; catalysed by Phosphatidylglycerophosphatase and protein-tyrosine phosphatase 1 (PTPMT1)
7. PG(i-12:0/i-22:0) + CDP-DG(18:2(9Z,11Z)/a-15:0) => Cytidine monophosphate + CL(i-12:0/i-22:0/18:2(9Z,11Z)/a-15:0); catalysed by Cardiolipin synthase (CRLS1)

Linked pathways:
Glycolysis via Dihydroxyacetone phosphate

References:
PMID 16678169, PMID 21173190, PMID 22409430, PMID 18238778, PMID 16460752, PMID 24549054, PMID 7772607, PMID 14702039, PMID 17974005